Sulfur metabolism in Homo sapiens
Subsystem of blankName (saracardoso/Metabolic_Models), a genome-scale metabolic model of Homo sapiens. It holds 8 reactions and 7 genes.

reaction | equation | compartment | EC | gene rule | PMID
MAR03861 | 3-sulfinoalanine + AKG + H+ => 3-sulfinylpyruvic acid + glutamate | cytosol | 2.6.1.1 | GOT1 | -
MAR03851 | 3-sulfinylpyruvic acid + H2O => H+ + pyruvate + sulfite | cytosol | - | - | -
MAR03866 | 3-sulfinylpyruvic acid + H2O => H+ + pyruvate + sulfite | mitochondria | - | - | -
MAR03915 | SAM + THF => 5-methyl-THF + SAH | cytosol | 2.1.1.8 | HNMT | - Closed in the default model.
MAR04084 | H2O + PAP => AMP + Pi | cytosol | 3.1.3.7 | BPNT2 or BPNT1 | 10224133
MAR04187 | H2O + PAPS => adenylyl sulfate + Pi | cytosol | 3.1.3.7 | BPNT2 or BPNT1 | 10224133 Closed in the default model.
MAR04701 | dimethylglycine + H+ + SAH => SAM + sarcosine | cytosol | 1.5.8.4 | SARDH or DMGDH | - Closed in the default model.
MAR04840 | H2O + H2S2O3 => 2 H+ + H2S + sulfate | cytosol | 1.1.1.50 | AKR1C4 | - Closed in the default model.

Genes: GOT1, HNMT, BPNT2, BPNT1, SARDH, DMGDH, AKR1C4